Pyrimidine metabolism in Tannerella forsythia 92A2
Subsystem of 203275.8 (emmamglass/ProbioticsAndWomensHealth), a genome-scale metabolic model of Tannerella forsythia 92A2. It holds 49 reactions and 41 genes.
The model file names no subsystems; reactions are grouped by the subsystem or pathway that their identifiers have in BiGG, VMH, KEGG or MetaCyc, so a group may be only a fragment of its pathway.
Gene identifiers with a prefix, such as pdi:BDI_3792, appear to be sequence matches in KEGG and can belong to other species.

reaction | equation | compartment | EC | gene rule | PMID
rxn32257_c: Dutp Pyrophosphatase | dUTP + H2O → dUMP + PPi + 2 H+ | cytosol | 3.6.1.19, 3.6.1.23 | pdi:BDI_3792 or tfo:BFO_1515 or tfo:BFO_0944 | -
rxn29956_c: 5'-Nucleotidase (Dump) | H2O + dUMP → Phosphate + Deoxyuridine | cytosol | 3.1.3.5 | fpla:A4U99_16375 or acra:BSY15_3570 or tfo:BFO_1096 or bxy:BXY_10430 or tfo:BFO_1830 or tfo:BFO_1914 | -
rxn01799_c: deoxyuridine:orthophosphate 2-deoxy-D-ribosyltransferase | Deoxyuridine + Phosphate ⇌ Uracil + deoxyribose-1-phosphate | cytosol | 2.4.2.1, 2.4.2.23, 2.4.2.3 | tfo:BFO_0294 or tfo:BFO_1364 | -
rxn01366_c: Uridine:Phosphate Alpha-D-Ribosyltransferase | Phosphate + Uridine ⇌ Uracil + Ribose 1-phosphate | cytosol | 2.4.2.2, 2.4.2.3 | tfo:BFO_1364 | -
rxn29942_c: UMP diphosphorylase | Uracil + PRPP → PPi + H+ + UMP | cytosol | 2.4.2.9 | tfo:BFO_1000 | -
rxn32095_c: Ump Kinase | UMP + ATP + H+ ⇌ ADP + UDP | cytosol | 2.7.4.14, 2.7.4.22, 2.7.4.4 | tfo:BFO_0967 or tfo:BFO_0951 | -
rxn31059_c: Rxnqt-4150 | H2O + UMP → Phosphate + Uridine | cytosol | 3.1.3.5 | fpla:A4U99_16375 or acra:BSY15_3570 or tfo:BFO_1096 or bxy:BXY_10430 or tfo:BFO_1830 or tfo:BFO_1914 | -
rxn33463_c: Cytidine Deaminase | Cytidine + H2O + H+ ⇌ Uridine + NH3 | cytosol | 3.5.4.5 | tfo:BFO_1537 or dau:Daud_2046 | -
rxn00715_c: ITP:uridine 5'-phosphotransferase | ITP + Uridine ⇌ H+ + IDP + UMP | cytosol | 2.7.1.48 | tfo:BFO_1153 | -
rxn00707_c: ITP:cytidine 5'-phosphotransferase | ITP + Cytidine ⇌ CMP + H+ + IDP | cytosol | 2.7.1.48 | tfo:BFO_1153 | -
rxn01679_c: dUTP:uridine 5'-phosphotransferase | Uridine + dUTP ⇌ H+ + UMP + dUDP | cytosol | 2.7.1.48 | tfo:BFO_1153 | -
rxn01370_c: dGTP:uridine 5'-phosphotransferase | dGTP + Uridine ⇌ H+ + UMP + dGDP | cytosol | 2.7.1.48 | tfo:BFO_1153 | -
rxn38833_c: GTP:uridine 5'-phosphotransferase | GTP + Uridine ⇌ GDP + H+ + UMP | cytosol | 2.7.1.48 | tfo:BFO_1153 | -
rxn00712_c: UTP:uridine 5'-phosphotransferase | UTP + Uridine ⇌ UDP + H+ + UMP | cytosol | 2.7.1.48 | tfo:BFO_1153 | -
rxn01674_c: dCTP:uridine 5'-phosphotransferase | Uridine + dCTP ⇌ H+ + UMP + dCDP | cytosol | 2.7.1.48 | tfo:BFO_1153 | -
rxn01516_c: dTTP:uridine 5'-phosphotransferase | Uridine + TTP ⇌ H+ + UMP + dTDP | cytosol | 2.7.1.48 | tfo:BFO_1153 | -
rxn38831_c: ATP:uridine 5'-phosphotransferase | ATP + Uridine ⇌ ADP + H+ + UMP | cytosol | 2.7.1.48 | tfo:BFO_1153 | -
rxn01129_c: dATP:uridine 5'-phosphotransferase | dATP + Uridine ⇌ H+ + UMP + dADP | cytosol | 2.7.1.48 | tfo:BFO_1153 | -
rxn01128_c: dATP:cytidine 5'-phosphotransferase | dATP + Cytidine ⇌ CMP + H+ + dADP | cytosol | 2.7.1.48 | tfo:BFO_1153 | -
rxn01515_c: dTTP:cytidine 5'-phosphotransferase | TTP + Cytidine ⇌ dTDP + CMP + H+ | cytosol | 2.7.1.48 | tfo:BFO_1153 | -
rxn30430_c: 2'-Deoxycytidine diphosphate:oxidized-thioredoxin 2'-oxidoreductase | CDP + trdrd ⇌ dCDP + H2O + trdox | cytosol | 1.17.4.1 | tfo:BFO_2503 or fro:AALO17_21840 or tfo:BFO_2082 or tfo:BFO_2081 | -
rxn28376_c: Cytidylate Kinase | ATP + H+ + dCMP ⇌ ADP + dCDP | cytosol | 2.7.4.14, 2.7.4.25 | tfo:BFO_0951 | -
rxn01705_c: dCTP:cytidine 5'-phosphotransferase | dCTP + Cytidine ⇌ CMP + H+ + dCDP | cytosol | 2.7.1.48 | tfo:BFO_1153 | -
rxn32758_c: Thioredoxin Reductase (Nadph) | NADPH + H+ + trdox ⇌ NADP + trdrd | cytosol | 1.6.4.5, 1.8.1.9 | mkn:MKAN_27165 or goq:ACH46_10195 or tfo:BFO_2691 | -
rxn30431_c: 2'-Deoxyuridine 5'-diphosphate:oxidized-thioredoxin | UDP + trdrd ⇌ dUDP + H2O + trdox | cytosol | 1.17.4.1 | tfo:BFO_2503 or fro:AALO17_21840 or tfo:BFO_2082 or tfo:BFO_2081 | -
rxn01706_c: dUTP:cytidine 5'-phosphotransferase | dUTP + Cytidine ⇌ CMP + H+ + dUDP | cytosol | 2.7.1.48 | tfo:BFO_1153 | -
rxn01510_c: dGTP:cytidine 5'-phosphotransferase | dGTP + Cytidine ⇌ CMP + H+ + dGDP | cytosol | 2.7.1.48 | tfo:BFO_1153 | -
rxn01800_c: Deoxycytidine aminohydrolase | Deoxycytidine + H2O + H+ ⇌ NH3 + Deoxyuridine | cytosol | 3.5.4.14, 3.5.4.5 | tfo:BFO_1537 or dau:Daud_2046 | -
rxn31917_c: Dcmp Aminohydrolase | H2O + H+ + dCMP ⇌ NH3 + dUMP | cytosol | 3.5.4.12 | tfo:BFO_0608 | -
rxn32556_c: 5,10-Methylenetetrahydrofolate:dUMP C-methyltransferase | 5-10-Methylenetetrahydrofolate + dUMP → dTMP + Dihydrofolate | cytosol | 2.1.1.45 | tfo:BFO_0997 | -
rxn29955_c: 5'-nucleotidase (dTMP) | dTMP + H2O → Thymidine + Phosphate | cytosol | 3.1.3.35, 3.1.3.5 | fpla:A4U99_16375 or acra:BSY15_3570 or tfo:BFO_1096 or bxy:BXY_10430 or tfo:BFO_1830 or tfo:BFO_1914 | -
rxn38060_c: CARBPSYN-RXN | H2CO3 + H2O + 2 ATP + L-Glutamine → 2 ADP + Phosphate + L-Glutamate + 2 H+ + Carbamoylphosphate | cytosol | 6.3.5.5 | tfo:BFO_2112 or haxi:HAALTHF_04080n | -
rxn35448_c: ASPCARBTRANS-RXN | L-Aspartate + Carbamoylphosphate → Phosphate + H+ + N-Carbamoyl-L-aspartate | cytosol | 2.1.3.2 | tfo:BFO_0847 or tfo:BFO_0846 | -
rxn35449_c: Dihydroorotase | N-Carbamoyl-L-aspartate + H+ ⇌ H2O + S-Dihydroorotate | cytosol | 3.5.2.3 | tfo:BFO_2642 | -
rxn01361_c: (S)-Dihydroorotate:Nad+ Oxidoreductase | NAD + S-Dihydroorotate ⇌ NADH + Orotate + H+ | cytosol | 1.3.1.14, 1.3.3.2 | tsu:Tresu_2513 or tfo:BFO_0020 | -
rxn38243_c: OPRT | Orotidylic acid + PPi + H+ ⇌ PRPP + Orotate | cytosol | 2.4.2.10 | tfo:BFO_0471 | -
rxn38082_c: Dihydroorotate Dehydrogenase (Ambiguous) | O2 + S-Dihydroorotate → H2O2 + Orotate | cytosol | 1.3.3.1, 1.3.98.1 | ldb:Ldb1530 or tfo:BFO_0242 | -
rxn29952_c: 5'-Nucleotidase (Dcmp) | dCMP + H2O → Phosphate + Deoxycytidine | cytosol | 3.1.3.-, 3.1.3.5 | fpla:A4U99_16375 or acra:BSY15_3570 or tfo:BFO_1096 or bxy:BXY_10430 or tfo:BFO_1830 or tfo:BFO_1914 | -
rxn32982_c: Cytidine-5'-Monophosphate Phosphohydrolase | H2O + CMP → Phosphate + Cytidine | cytosol | 3.1.3.5, 3.1.3.91 | fpla:A4U99_16375 or acra:BSY15_3570 or tfo:BFO_1096 or bxy:BXY_10430 or tfo:BFO_1830 or tfo:BFO_1914 | -
rxn00365_c: ATP:cytidine 5'-phosphotransferase | ATP + Cytidine ⇌ ADP + CMP + H+ | cytosol | 2.7.1.-, 2.7.1.213, 2.7.1.48 | mfc:BRM9_1693 or tfo:BFO_1153 | -
rxn00368_c: UTP:cytidine 5'-phosphotransferase | UTP + Cytidine ⇌ UDP + CMP + H+ | cytosol | 2.7.1.48 | tfo:BFO_1153 | -
rxn00369_c: GTP:cytidine 5'-phosphotransferase | GTP + Cytidine ⇌ GDP + CMP + H+ | cytosol | 2.7.1.-, 2.7.1.48 | tfo:BFO_1153 | -
rxn16149_c: 3-Hydroxypropionate:Nadp+ Oxidoreductase | Hydracrylic acid + NADP ⇌ 3-Oxopropanoate + NADPH + H+ | cytosol | 1.1.1.-, 1.1.1.298 | tfo:BFO_2016 | -
rxn27766_c: Cytidylate Kinase | ATP + CMP + H+ ⇌ ADP + CDP | cytosol | 2.7.4.14, 2.7.4.25 | tfo:BFO_0951 | -
rxn33242_c: CTP synthase | H2O + ATP + L-Glutamine + UTP → ADP + Phosphate + L-Glutamate + CTP + 2 H+ | cytosol | 6.3.4.2 | tfo:BFO_2753 | -
rxn32058_c: Utp:Ammonia Ligase (Adp-Forming) | ATP + NH3 + UTP → ADP + Phosphate + CTP + 2 H+ | cytosol | 6.3.4.2 | tfo:BFO_2753 | -
rxn01025_c: 5-Methylcytosine aminohydrolase | 5-Methylcytosine + H2O + H+ ⇌ Thymine + NH3 | cytosol | 3.5.4.1 | loki:Lokiarch_40350 | -
rxn00717_c: Cytosine aminohydrolase | Cytosine + H2O + H+ → NH3 + Uracil | cytosol | 3.5.4.1 | loki:Lokiarch_40350 | -
rxn38244_c: ODCase | H+ + Orotidylic acid → CO2 + UMP | cytosol | 4.1.1.23 | tfo:BFO_1372 | -